AA1 (Toepfer-Lab/C7-maize-syncom): Transport, Outer Membrane Porin
Organism: an organism or community that the file does not name
102 reactions and 6 genes.
The model file names no subsystems; reactions are grouped by the subsystem or pathway that their identifiers have in BiGG, VMH, KEGG or MetaCyc, so a group may be only a fragment of its pathway.

reaction | equation | compartment | EC | gene rule | PMID
4PEPTtex: LalaDgluMdapDala (pentapeptide) transport via diffusion (extracellular to periplasm) | L-alanine-D-glutamate-meso-2,6-diaminoheptanedioate-D-alanine [extracellular space] ⇌ L-alanine-D-glutamate-meso-2,6-diaminoheptanedioate-D-alanine [periplasm] | several | - | - | -
ABUTtex: 4-aminobutyrate transport via diffusion (extracellular to periplasm) | 4-Aminobutanoate [extracellular space] ⇌ 4-Aminobutanoate [periplasm] | several | - | - | -
ACACtex: Acetoacetate transport via diffusion (extracellular to periplasm) | Acetoacetate [extracellular space] ⇌ Acetoacetate [periplasm] | several | - | - | -
ACGAtex: N-Acetyl-D-glucosamine transport via diffusion (extracellular to periplasm) | N-Acetyl-D-glucosamine [extracellular space] ⇌ N-Acetyl-D-glucosamine [periplasm] | several | - | - | -
ACtex: Acetate transport via diffusion (extracellular to periplasm) | Acetate [extracellular space] ⇌ Acetate [periplasm] | several | - | WP_079221528.1 | -
ADEtex: Adenine transport via diffusion (extracellular to periplasm) | Adenine [extracellular space] ⇌ Adenine [periplasm] | several | - | - | -
AGMtex: Agmatine transport via diffusion (extracellular to periplasm) | Agmatine [extracellular space] ⇌ Agmatine [periplasm] | several | - | - | -
ALAtex: L-alanine transport via diffusion (extracellular to periplasm) | L-Alanine [extracellular space] ⇌ L-Alanine [periplasm] | several | - | - | -
ARBtex: L-arabinose transport via diffusion (extracellular to periplasm) | L-Arabinose [extracellular space] ⇌ L-Arabinose [periplasm] | several | - | - | -
ARGtex: L-arginine transport via diffusion (extracellular to periplasm) | L-Arginine [extracellular space] ⇌ L-Arginine [periplasm] | several | - | - | -
ASPtex: L-aspartate transport via diffusion (extracellular to periplasm) | L-Aspartate [extracellular space] ⇌ L-Aspartate [periplasm] | several | - | - | -
BALAtex: Beta-alanine transport via diffusion (extracellular to periplasm) | Beta-Alanine [extracellular space] ⇌ Beta-Alanine [periplasm] | several | - | - | -
BUTSO3tex: Butanesulfonate transport via diffusion (extracellular to periplasm) | Butanesulfonate [extracellular space] ⇌ Butanesulfonate [periplasm] | several | - | WP_079221528.1 | -
BUTtex: Butyrate transport via diffusion (extracellular to periplasm) | Butyrate (n-C4:0) [extracellular space] ⇌ Butyrate (n-C4:0) [periplasm] | several | - | WP_079221528.1 | -
CA2tex: Calcium (Ca+2) transport via diffusion (extracellular to periplasm) | Calcium [extracellular space] ⇌ Calcium [periplasm] | several | 3.6.3.8 | WP_079221528.1 | -
CD2tex: Cadmium (Cd+2) transport via diffusion (extracellular to periplasm) | Cadmium [extracellular space] ⇌ Cadmium [periplasm] | several | - | WP_079221528.1 | -
CGLYtex: L-Cysteinylglycine transport via diffusion (extracellular to periplasm) | Cys Gly [extracellular space] ⇌ Cys Gly [periplasm] | several | - | - | -
CITtex: Citrate transport via diffusion (extracellular to periplasm) | Citrate [extracellular space] ⇌ Citrate [periplasm] | several | - | - | -
CLBtex: Cellobiose transport transport via diffusion extracellular to periplasm | Cellobiose [extracellular space] ⇌ Cellobiose [periplasm] | several | - | - | -
CLtex: Chloride (Cl-1) transport via diffusion (extracellular to periplasm) | Chloride [extracellular space] ⇌ Chloride [periplasm] | several | - | WP_079221528.1 | -
CMtex: Chloramphenicol transport via diffusion (extracellular to periplasm) | Chloramphenicol [extracellular space] ⇌ Chloramphenicol [periplasm] | several | - | - | -
CO2tex: CO2 transport via diffusion (extracellular to periplasm) | CO2 [extracellular space] ⇌ CO2 [periplasm] | several | - | WP_079221528.1 (can also be spontaneous) | -
COBALT2tex: Cobalt (Co+2) transport via diffusion (extracellular to periplasm) | Co2+ [extracellular space] ⇌ Co2+ [periplasm] | several | - | WP_079221528.1 | -
CU2tex: Copper (Cu+2) transport via diffusion (extracellular to periplasm) | Copper [extracellular space] ⇌ Copper [periplasm] | several | - | WP_079221528.1 | -
CYTDtex: Cytidine transport via diffusion (extracellular to periplasm) | Cytidine [extracellular space] ⇌ Cytidine [periplasm] | several | - | - | -
DARBtex: D-arabinose transport via diffusion (extracellular to periplasm) | D Arabinose [extracellular space] ⇌ D Arabinose [periplasm] | several | - | - | -
DCAtex: Decanoate transport via diffusion (extracellular to periplasm) | Decanoate (n-C10:0) [extracellular space] ⇌ Decanoate (n-C10:0) [periplasm] | several | - | - | -
DGSNtex: Deoxyguanosine transport via diffusion (extracellular to periplasm) | Deoxyguanosine [extracellular space] ⇌ Deoxyguanosine [periplasm] | several | - | - | -
DINStex: Deoxyinosine transport via diffusion (extracellular to periplasm) | Deoxyinosine [extracellular space] ⇌ Deoxyinosine [periplasm] | several | - | - | -
DOXRBCNtex: Doxorubicin transport via diffusion (extracellular to periplasm) | Doxorubicin [extracellular space] ⇌ Doxorubicin [periplasm] | several | - | - | -
DSERtex: D-serine transport via diffusion (extracellular to periplasm) | D-Serine [extracellular space] ⇌ D-Serine [periplasm] | several | - | - | -
D_LACtex: D-lactate transport via diffusion (extracellular to periplasm) | D-Lactate [extracellular space] ⇌ D-Lactate [periplasm] | several | - | - | -
ETOHtex: Ethanol transport via diffusion (extracellular to periplasm) | Ethanol [extracellular space] ⇌ Ethanol [periplasm] | several | - | WP_079221528.1 | -
FE2tex: Iron (II) transport via diffusion (extracellular to periplasm) | Fe2+ [extracellular space] ⇌ Fe2+ [periplasm] | several | - | WP_079221528.1 or WP_079221625.1 | -
FE3tex: Iron (III) transport via diffusion (extracellular to periplasm) | Iron (Fe3+) [extracellular space] ⇌ Iron (Fe3+) [periplasm] | several | - | WP_079221528.1 | -
FORtex: Formate transport via diffusion (extracellular to periplasm) | Formate [extracellular space] ⇌ Formate [periplasm] | several | - | WP_079221528.1 | -
FRUtex: D-fructose transport via diffusion (extracellular to periplasm) | D-Fructose [extracellular space] ⇌ D-Fructose [periplasm] | several | - | WP_079221585.1 or WP_161490371.1 | -
FUSAtex: Fusidic acid transport via diffusion (extracellular to periplasm) | Fusidic acid [extracellular space] ⇌ Fusidic acid [periplasm] | several | - | - | -
G1Ptex: D-glucose 1-phosphate transport via diffusion | D-Glucose 1-phosphate [extracellular space] ⇌ D-Glucose 1-phosphate [periplasm] | several | - | - | -
G3PCtex: Glycero-3-phosphocholine transport via diffusion (extracellular to periplasm) | Sn-Glycero-3-phosphocholine [extracellular space] ⇌ Sn-Glycero-3-phosphocholine [periplasm] | several | - | - | -
GAL1Ptex: D-galactose 1-phosphate transport via diffusion (extracellular to periplasm) | Alpha-D-Galactose 1-phosphate [extracellular space] ⇌ Alpha-D-Galactose 1-phosphate [periplasm] | several | - | - | -
GALURtex: D-galacturonate transport via diffusion (extracellular to periplasm) | D-Galacturonate [extracellular space] ⇌ D-Galacturonate [periplasm] | several | - | WP_079221528.1 | -
GALtex: D-galactose transport via diffusion (extracellular to periplasm) | D-Galactose [extracellular space] ⇌ D-Galactose [periplasm] | several | - | - | -
GLCURtex: D-glucuronat transport via diffusion (extracellular to periplasm) | D-Glucuronate [extracellular space] ⇌ D-Glucuronate [periplasm] | several | - | WP_079221528.1 | -
GLCtex: Glucose transport via diffusion (extracellular to periplasm) | D-Glucose [extracellular space] ⇌ D-Glucose [periplasm] | several | - | WP_079221585.1 or WP_161490371.1 | -
GLYBtex: Glycine betaine transport via diffusion (extracellular to periplasm) | Glycine betaine [extracellular space] ⇌ Glycine betaine [periplasm] | several | - | - | -
GLYC2Ptex: Glycerol-2-phosphate transport via diffusion (extracellular to periplasm) | Glycerol 2-phosphate [extracellular space] ⇌ Glycerol 2-phosphate [periplasm] | several | - | - | -
GLYCLTtex: Glycolate transport via diffusion (extracellular to periplasm) | Glycolate [extracellular space] ⇌ Glycolate [periplasm] | several | - | - | -
GLYCtex: Glycerol transport via diffusion (extracellular to periplasm) | Glycerol [extracellular space] ⇌ Glycerol [periplasm] | several | - | WP_079221528.1 or WP_161490371.1 | -
H2O2tex: Hydrogen peroxide transport via diffusion (external) | Hydrogen peroxide [extracellular space] ⇌ Hydrogen peroxide [periplasm] | several | - | none (spontaneous) | -
H2Otex: H2O transport via diffusion (extracellular to periplasm) | H2O [extracellular space] ⇌ H2O [periplasm] | several | - | WP_079221528.1 or WP_079222153.1 (can also be spontaneous) | -
H2tex: Hydrogen transport via diffusion (extracellular to periplasm) | Hydrogen [extracellular space] ⇌ Hydrogen [periplasm] | several | - | WP_079221528.1 | -
HOMtex: L-homoserine transport via diffusion (extracellular to periplasm) | L-Homoserine [extracellular space] ⇌ L-Homoserine [periplasm] | several | - | - | -
HXAtex: Hexanoate transport via diffusion (extracellular to periplasm) | Hexanoate (n-C6:0) [extracellular space] ⇌ Hexanoate (n-C6:0) [periplasm] | several | - | - | -
HYXNtex: Hypoxanthine transport via diffusion (extracellular to periplasm) | Hypoxanthine [extracellular space] ⇌ Hypoxanthine [periplasm] | several | - | WP_079221528.1 | -
Htex: Proton transport via diffusion (extracellular to periplasm) | H+ [extracellular space] ⇌ H+ [periplasm] | several | - | WP_079221528.1 | -
ICITtex: Citrate transport via diffusion extracellular to periplasm | Isocitrate [extracellular space] ⇌ Isocitrate [periplasm] | several | - | - | -
ILEtex: L-isoleucine transport via diffusion (extracellular to periplasm) | L-Isoleucine [extracellular space] ⇌ L-Isoleucine [periplasm] | several | - | WP_079221528.1 | -
INDOLEtex: Indole transport via diffusion (extracellular to periplasm) | Indole [extracellular space] ⇌ Indole [periplasm] | several | - | - | -
ISETACtex: Isethionate transport via diffusion (extracellular to periplasm) | Isethionic acid [extracellular space] ⇌ Isethionic acid [periplasm] | several | - | WP_079221528.1 | -
Ktex: Potassium transport via diffusion (extracellular to periplasm) | Potassium [extracellular space] ⇌ Potassium [periplasm] | several | - | WP_079221528.1 | -
LALALGLUtex: L-alanyl-L-glutamate transport via diffusion (extracellular to periplasm) | L-alanine-L-glutamate [extracellular space] ⇌ L-alanine-L-glutamate [periplasm] | several | - | - | -
LEUtex: L-leucine transport via diffusion (extracellular to periplasm) | L-Leucine [extracellular space] ⇌ L-Leucine [periplasm] | several | - | WP_079221528.1 | -
LYStex: L-lysine transport via diffusion (extracellular to periplasm) | L-Lysine [extracellular space] ⇌ L-Lysine [periplasm] | several | - | WP_079221528.1 | -
L_LACtex: L-lactate transport via diffusion (extracellular to periplasm) | L-Lactate [extracellular space] ⇌ L-Lactate [periplasm] | several | - | - | -
MALDtex: D-Malate transport via diffusion (extracellular to periplasm) | D-Malate [extracellular space] ⇌ D-Malate [periplasm] | several | - | - | -
MELIBtex: Melibiose transport via diffusion (extracellular to periplasm) | Melibiose [extracellular space] ⇌ Melibiose [periplasm] | several | - | - | -
MEOHtex: Methanol transport via diffusion (extracellular to periplasm) | Methanol [extracellular space] ⇌ Methanol [periplasm] | several | - | WP_079221528.1 (can also be spontaneous) | -
METDtex: D-methionine transport via diffusion (extracellular to periplasm) | D-Methionine [extracellular space] ⇌ D-Methionine [periplasm] | several | - | - | -
MG2tex: Magnesium (Mg+2) transport via diffusion (extracellular to periplasm) | Magnesium [extracellular space] ⇌ Magnesium [periplasm] | several | - | WP_079221528.1 | -
MNtex: Manganese (Mn+2) transport via diffusion (extracellular to periplasm) | Manganese [extracellular space] ⇌ Manganese [periplasm] | several | - | WP_079221528.1 | -
MOBDtex: Molybdate transport via diffusion (extracellular to periplasm) | Molybdate [extracellular space] ⇌ Molybdate [periplasm] | several | - | WP_079221528.1 | -
MSO3tex: Methanesulfonate transport via diffusion (extracellular to periplasm) | Methanesulfonate [extracellular space] ⇌ Methanesulfonate [periplasm] | several | - | WP_079221528.1 | -
NAtex: Sodium transport via diffusion (extracellular to periplasm) | Sodium [extracellular space] ⇌ Sodium [periplasm] | several | - | WP_079221528.1 | -
NH4tex: Ammonia transport via diffusion (extracellular to periplasm) | Ammonium [extracellular space] ⇌ Ammonium [periplasm] | several | - | WP_079221528.1 (can also be spontaneous) | -
NI2tex: Nickel transport via diffusion (extracellular to periplasm) | Nickel [extracellular space] ⇌ Nickel [periplasm] | several | - | WP_079221528.1 | -
NO2tex: Nitrite transport via diffusion (extracellular to periplasm) | Nitrite [extracellular space] ⇌ Nitrite [periplasm] | several | - | WP_079221528.1 | -
NO3tex: Nitrate transport via diffusion (extracellular to periplasm) | Nitrate [extracellular space] ⇌ Nitrate [periplasm] | several | - | WP_079221528.1 | -
O2tex: Oxygen transport via diffusion (extracellular to periplasm) | O2 [extracellular space] ⇌ O2 [periplasm] | several | - | none (spontaneous) | -
OAAtex: Oxaloacetate transport via diffusion extracellular to periplasm | Oxaloacetate [extracellular space] ⇌ Oxaloacetate [periplasm] | several | 5.3.2.2 | - | -
OCTAtex: Octanoate transport via diffusion (extracellular to periplasm) | Octanoate (n-C8:0) [extracellular space] ⇌ Octanoate (n-C8:0) [periplasm] | several | - | - | -
OROTtex: Orotate transport via diffusion (extracellular to periplasm) | Orotate [extracellular space] ⇌ Orotate [periplasm] | several | - | - | -
PACALDtex: Phenethylacetaldehyde transport via diffusion (extracellular to periplasm) | Phenylacetaldehyde [extracellular space] ⇌ Phenylacetaldehyde [periplasm] | several | - | - | -
PItex: Phosphate transport via diffusion (extracellular to periplasm) | Phosphate [extracellular space] ⇌ Phosphate [periplasm] | several | - | WP_079221528.1 or WP_079224000.1 | -
PPAtex: Propionate transport via diffusion | Propionate (n-C3:0) [extracellular space] ⇌ Propionate (n-C3:0) [periplasm] | several | - | WP_079221528.1 | -
PROtex: L-proline transport via diffusion (extracellular to periplasm) | L-Proline [extracellular space] ⇌ L-Proline [periplasm] | several | - | - | -
PTRCtex: Putrescine transport via diffusion (extracellular to periplasm) | Putrescine [extracellular space] ⇌ Putrescine [periplasm] | several | - | - | -
PYRtex: Pyruvate transport via diffusion (extracellular to periplasm) | Pyruvate [extracellular space] ⇌ Pyruvate [periplasm] | several | - | WP_079221528.1 | -
QUIN2tex: Quinate transport via diffusion (extracellular to periplasm) | Quinate [extracellular space] ⇌ Quinate [periplasm] | several | - | WP_079221585.1 | -
RIBtex: Ribose transport via diffusion (extracellular to periplasm) | D-Ribose [extracellular space] ⇌ D-Ribose [periplasm] | several | - | - | -
SO3tex: Sulfite transport via diffusion (extracellular to periplasm) | Sulfite [extracellular space] ⇌ Sulfite [periplasm] | several | - | WP_079221528.1 | -
SO4tex: Sulfate transport via diffusion (extracellular to periplasm) | Sulfate [extracellular space] ⇌ Sulfate [periplasm] | several | - | WP_079221528.1 | -
TAURtex: Taurine transport via diffusion (extracellular to periplasm) | Taurine [extracellular space] ⇌ Taurine [periplasm] | several | - | WP_079221528.1 | -
THMDtex: Thymidine transport via diffusion (extracellular to periplasm) | Thymidine [extracellular space] ⇌ Thymidine [periplasm] | several | - | - | -
THRtex: L-threonine transport via diffusion (extracellular to periplasm) | L-Threonine [extracellular space] ⇌ L-Threonine [periplasm] | several | - | - | -
TREtex: Trehalose transport via diffusion (extracellular to periplasm) | Trehalose [extracellular space] ⇌ Trehalose [periplasm] | several | - | - | -
TSULtex: Thiosulfate transport via diffusion (extracellular to periplasm) | Thiosulfate [extracellular space] ⇌ Thiosulfate [periplasm] | several | - | WP_079221528.1 | -
TTRCYCtex: Tetracycline transport via diffusion (extracellular to periplasm) | Tetracycline [extracellular space] ⇌ Tetracycline [periplasm] | several | - | - | -
URAtex: Uracil transport via diffusion (extracellular to periplasm) | Uracil [extracellular space] ⇌ Uracil [periplasm] | several | - | - | -
VALtex: L-valine transport via diffusion (extracellular to periplasm) | L-Valine [extracellular space] ⇌ L-Valine [periplasm] | several | - | WP_079221528.1 | -
XTSNtex: Xanthosine transport via diffusion (extracellular to periplasm) | Xanthosine [extracellular space] ⇌ Xanthosine [periplasm] | several | - | - | -
Zn2tex: Zinc (Zn+2) transport via diffusion (extracellular to periplasm) | Zinc [extracellular space] ⇌ Zinc [periplasm] | several | - | WP_079221528.1 | -

Genes: WP_079221528.1, WP_079221625.1, WP_079221585.1, WP_161490371.1, WP_079222153.1, WP_079224000.1